One subsystem of filtered-Reactions.tbl (DriesClose/Validation-PaRMMoSaHN), a genome-scale metabolic model of an organism or community that the file does not name: 45 reactions and 9 genes.

- 2-Oxoglutarate + L-Leucine ⇌ L-Glutamate + 4MOP in the cytosol. L-Leucine:2-oxoglutarate aminotransferase (EC 2.6.1.42), encoded by KDHFCO_06155.
- 2-Oxoglutarate + L-Valine ⇌ L-Glutamate + 3-Methyl-2-oxobutanoate in the cytosol. L-Valine:2-oxoglutarate aminotransferase (EC 2.6.1.42), encoded by KDHFCO_06155.
- 2-Oxoglutarate + L-Isoleucine ⇌ L-Glutamate + 3MOP in the cytosol. L-Isoleucine:2-oxoglutarate aminotransferase (EC 2.6.1.42), encoded by KDHFCO_06155.
- NAD + CoA + 3MOP → CO2 + NADH + 2-Methylbutyryl-CoA in the cytosol. (S)-3-methyl-2-oxopentanoate:NAD+ 2-oxidoreductase (CoA-methylbutanoylating) (EC 1.2.1.25), encoded by KDHFCO_00395 and KDHFCO_00400.
- NAD + CoA + 3-Methyl-2-oxobutanoate → CO2 + NADH + Isobutyryl-CoA in the cytosol. 3-methyl-2-oxobutanoate:NAD+ oxidoreductase (CoA-mehtylpropanoylating) (EC 1.2.1.25), encoded by KDHFCO_00395 and KDHFCO_00400.
- NAD + CoA + 4MOP → CO2 + NADH + Isovaleryl-CoA in the cytosol. 4-methyl-2-oxopentanoate:NAD+ oxidoreductase (CoA-mehtylpropanoylating) (EC 1.2.1.25), encoded by KDHFCO_00395 and KDHFCO_00400.
- H+ + NADH + (2E)-Dodecenoyl-[acp] → NAD + Dodecanoyl-ACP in the cytosol. Dodecanoyl-[acyl-carrier protein]:malonyl-CoA C-acyltransferase(decarboxylating, oxoacyl- and enoyl-reducing) (EC 1.3.1.9), encoded by KDHFCO_02875 or KDHFCO_09475.
- H+ + Dodecanoyl-ACP + Malonyl-acyl-carrierprotein- → CO2 + 3-oxotetradecanoyl-acp + ACP in the cytosol. dodecanoyl-[acyl-carrier-protein]:malonyl-[acyl-carrier-protein] C-acyltransferase (decarboxylating) (EC 2.3.1.180), encoded by KDHFCO_09245 or KDHFCO_09265 or KDHFCO_09475.
- (R)-3-Hydroxybutanoyl-[acyl-carrier protein] → H2O + But-2-enoyl-[acyl-carrier protein] in the cytosol. (3R)-3-Hydroxybutanoyl-[acyl-carrier-protein] hydro-lyase (EC 4.2.1.59, 4.2.1.58, 4.2.1.60, 4.2.1.61), encoded by KDHFCO_02870 or KDHFCO_09235.
- H+ + NADH + But-2-enoyl-[acyl-carrier protein] → NAD + Butyryl-ACP in the cytosol. Butyryl-[acyl-carrier protein]:malonyl-CoA C-acyltransferase(decarboxylating, oxoacyl- and enoyl-reducing) (EC 1.3.1.9), encoded by KDHFCO_02875 or KDHFCO_09475.
- H+ + Butyryl-ACP + Malonyl-acyl-carrierprotein- → CO2 + 3-Oxohexanoyl-[acp] + ACP in the cytosol. butyryl-[acyl-carrier protein]:malonyl-[acyl-carrier-protein] C-acyltransferase (decarboxylating) (EC 2.3.1.180), encoded by KDHFCO_09245 or KDHFCO_09265 or KDHFCO_09475.
- (R)-3-Hydroxyacyl-[acyl-carrier protein] ⇌ H2O + But-2-enoyl-[acyl-carrier protein] in the cytosol. 3-hydroxyacyl-[acyl-carrier-protein] dehydratase (n-C4:0) (EC 4.2.1.59, 4.2.1.58, 4.2.1.60, 4.2.1.61), encoded by KDHFCO_02870 or KDHFCO_09235.
- D-3-Hydroxyhexanoyl-[acp] ⇌ H2O + (2E)-Hexenoyl-[acp] in the cytosol. (3R)-3-Hydroxybutanoyl-[acyl-carrier-protein] hydro-lyase (EC 4.2.1.59, 4.2.1.58, 4.2.1.60, 4.2.1.61), encoded by KDHFCO_02870 or KDHFCO_09235 or KDHFCO_09475.
- H+ + NADH + (2E)-Hexenoyl-[acp] → NAD + Hexanoyl-ACP in the cytosol. Hexanoyl-[acyl-carrier protein]:malonyl-CoA C-acyltransferase(decarboxylating, oxoacyl- and enoyl-reducing) (EC 1.3.1.9), encoded by KDHFCO_02875 or KDHFCO_09475.
- H+ + Hexanoyl-ACP + Malonyl-acyl-carrierprotein- → CO2 + 3-oxooctanoyl-acp + ACP in the cytosol. hexanoyl-[acyl-carrier protein]:malonyl-[acyl-carrier-protein] C-acyltransferase (decarboxylating) (EC 2.3.1.180), encoded by KDHFCO_09245 or KDHFCO_09265 or KDHFCO_09475.
- H+ + NADPH + (2E)-Hexenoyl-[acp] → NADP + Hexanoyl-ACP in the cytosol. Hexanoyl-[acyl-carrier protein]:oxoacyl- and enoyl-reducing and thioester-hydrolysing) (EC 1.3.1.10, 1.3.1.104, 1.3.1.39), encoded by KDHFCO_02875 or KDHFCO_09475.
- R-3-hydroxypalmitoyl-acyl-carrierprotein- ⇌ H2O + (2E)-Hexadecenoyl-[acp] in the cytosol. (3R)-3-Hydroxypalmitoyl-[acyl-carrier-protein] hydro-lyase (EC 4.2.1.59, 4.2.1.58, 4.2.1.60, 4.2.1.61), encoded by KDHFCO_02870 or KDHFCO_09235 or KDHFCO_09475.
- H+ + NADH + (2E)-Hexadecenoyl-[acp] → NAD + hexadecanoyl-acp in the cytosol. Hexadecanoyl-[acyl-carrier protein]:malonyl-CoA C-acyltransferase(decarboxylating, oxoacyl- and enoyl-reducing) (EC 1.3.1.9), encoded by KDHFCO_02875 or KDHFCO_09475.
- H+ + NADH + (2E)-Hexadecenoyl-[acp] → NAD + Palmitoyl-ACP in the cytosol. trans hexadecenoyl-[acp] reductase (EC 1.3.1.9), encoded by KDHFCO_02875.
- H+ + NADPH + (2E)-Hexadecenoyl-[acp] ⇌ NADP + Palmitoyl-ACP in the cytosol. trans hexadecenoyl-[acp] reductase (NADPH, B-specific) (EC 1.3.1.10, 1.3.1.104, 1.3.1.39), encoded by KDHFCO_02875.
- (R)-3-Hydroxydecanoyl-[acyl-carrier protein] ⇌ H2O + (2E)-Decenoyl-[acp] in the cytosol. (3R)-3-Hydroxybutanoyl-[acyl-carrier-protein] hydro-lyase (EC 4.2.1.59, 4.2.1.58, 4.2.1.60, 4.2.1.61), encoded by KDHFCO_02870 or KDHFCO_09235 or KDHFCO_09475.
- H+ + NADH + (2E)-Decenoyl-[acp] → NAD + Decanoyl-ACP in the cytosol. Decanoyl-[acyl-carrier protein]:malonyl-CoA C-acyltransferase(decarboxylating, oxoacyl- and enoyl-reducing) (EC 1.3.1.9), encoded by KDHFCO_02875 or KDHFCO_09475.
- H+ + Decanoyl-ACP + Malonyl-acyl-carrierprotein- → CO2 + 3-oxododecanoyl-acp + ACP in the cytosol. Decanoyl-[acyl-carrier protein]:malonyl-[acyl-carrier-protein] C-acyltransferase (decarboxylating) (EC 2.3.1.180), encoded by KDHFCO_09245 or KDHFCO_09265 or KDHFCO_09475.
- (R)-3-Hydroxyoctanoyl-[acyl-carrier protein] → H2O + (2E)-Octenoyl-[acp] in the cytosol. (3R)-3-Hydroxybutanoyl-[acyl-carrier-protein] hydro-lyase (EC 4.2.1.59, 4.2.1.58, 4.2.1.60, 4.2.1.61), encoded by KDHFCO_02870 or KDHFCO_09235 or KDHFCO_09475.
- H+ + NADH + (2E)-Octenoyl-[acp] → NAD + Octanoyl-ACP in the cytosol. Octanoyl-[acyl-carrier protein]:malonyl-CoA C-acyltransferase(decarboxylating, oxoacyl- and enoyl-reducing) (EC 1.3.1.9), encoded by KDHFCO_02875 or KDHFCO_09475.
- H+ + Octanoyl-ACP + Malonyl-acyl-carrierprotein- → CO2 + 3-oxodecanoyl-acp + ACP in the cytosol. Octanoyl-[acyl-carrier protein]:malonyl-[acyl-carrier-protein] C-acyltransferase (decarboxylating) (EC 2.3.1.180), encoded by KDHFCO_09245 or KDHFCO_09265 or KDHFCO_09475.
- H+ + NADPH + (2E)-Octenoyl-[acp] → NADP + Octanoyl-ACP in the cytosol. Octanoyl-[acyl-carrier protein]:malonyl-CoA C-acyltransferase(decarboxylating, oxoacyl- and enoyl-reducing and thioester-hydrolysing) (EC 1.3.1.10, 1.3.1.104, 1.3.1.39), encoded by KDHFCO_02875 or KDHFCO_09475.
- HMA ⇌ H2O + (2E)-Tetradecenoyl-[acp] in the cytosol. (3R)-3-Hydroxypalmitoyl-[acyl-carrier-protein] hydro-lyase (EC 4.2.1.59, 4.2.1.58, 4.2.1.60, 4.2.1.61), encoded by KDHFCO_02870 or KDHFCO_09235 or KDHFCO_09475.
- H+ + NADH + (2E)-Tetradecenoyl-[acp] → NAD + Myristoyl-ACP in the cytosol. Tetradecanoyl-[acyl-carrier protein]:malonyl-CoA C-acyltransferase(decarboxylating, oxoacyl- and enoyl-reducing) (EC 1.3.1.9), encoded by KDHFCO_02875 or KDHFCO_09475.
- H+ + Myristoyl-ACP + Malonyl-acyl-carrierprotein- → CO2 + 3-oxohexadecanoyl-acp + ACP in the cytosol. Tetradecanoyl-[acyl-carrier protein]:malonyl-[acyl-carrier-protein] C-acyltransferase (decarboxylating) (EC 2.3.1.180), encoded by KDHFCO_09245 or KDHFCO_09265 or KDHFCO_09475.
- H+ + Malonyl-acyl-carrierprotein- + Acetyl-ACP → CO2 + Acetoacetyl-ACP + ACP in the cytosol. Acyl-[acyl-carrier-protein]:malonyl-[acyl-carrier-protein] C-acyltransferase (decarboxylating) (EC 2.3.1.180), encoded by KDHFCO_09245 or KDHFCO_09265 or KDHFCO_09475.
- H+ + NADPH + (2E)-Dodecenoyl-[acp] → NADP + Dodecanoyl-ACP in the cytosol. Dodecanoyl-[acyl-carrier protein]: malonyl-CoA C-acyltransferase(decarboxylating, oxoacyl- and enoyl-reducing and thioester-hydrolysing) (EC 1.3.1.10, 1.3.1.104, 1.3.1.39), encoded by KDHFCO_02875 or KDHFCO_09475.
- H+ + NADH + trans-2,3-Dehydroacyl-[acyl-carrier protein] → NAD + Acyl-[acyl-carrier protein] in the cytosol. acyl-[acyl-carrier-protein]:NAD+ oxidoreductase (EC 1.3.1.9), encoded by KDHFCO_02875.
- H+ + NADPH + trans-2,3-Dehydroacyl-[acyl-carrier protein] → NADP + Acyl-[acyl-carrier protein] in the cytosol. Acyl-[acyl-carrier protein]:NADP+ oxidoreductase (A-specific) (EC 1.3.1.10, 1.3.1.104, 1.3.1.39), encoded by KDHFCO_02875.
- R-3-hydroxypalmitoyl-acyl-carrierprotein- ⇌ H2O + 2-Hexadecenoyl-[acyl-carrier protein] in the cytosol. (3R)-3-Hydroxypalmitoyl-[acyl-carrier protein] hydro-lyase (EC 4.2.1.59, 4.2.1.58, 4.2.1.60, 4.2.1.61), encoded by KDHFCO_02870 or KDHFCO_09235.
- H+ + NADH + (2E)-Octadecenoyl-[acp] → NAD + Stearoyl-[acyl-carrier protein] in the cytosol. rxn07579 (EC 1.3.1.9), encoded by KDHFCO_02875.
- (R)-3-hydroxy-cis-dodec-5-enoyl-[acyl-carrier protein] → H2O + trans-3-cis-5-dodecenoyl-[acyl-carrier protein] in the cytosol. 3-hydroxyacyl-[acyl-carrier-protein] dehydratase (n-C12:1) (EC 4.2.1.59, 4.2.1.58, 4.2.1.60, 4.2.1.61), encoded by KDHFCO_02870 or KDHFCO_09235.
- H+ + NADH + trans-3-cis-5-dodecenoyl-[acyl-carrier protein] ⇌ NAD + cis-dodec-5-enoyl-[acyl-carrier protein] in the cytosol. enoyl-[acyl-carrier-protein] reductase (NADH) (n-C12:1) (EC 1.3.1.9), encoded by KDHFCO_02875.
- (R)-3-hydroxy-cis-myristol-7-eoyl-[acyl-carrier protein] → H2O + trans-3-cis-7-myristoleoyl-[acyl-carrier protein] in the cytosol. 3-hydroxyacyl-[acyl-carrier-protein] dehydratase (n-C14:1) (EC 4.2.1.59, 4.2.1.58, 4.2.1.60, 4.2.1.61), encoded by KDHFCO_02870 or KDHFCO_09235.
- H+ + NADH + trans-3-cis-7-myristoleoyl-[acyl-carrier protein] ⇌ NAD + Tetradecenoyl-ACP in the cytosol. enoyl-[acyl-carrier-protein] reductase (NADH) (n-C14:1) (EC 1.3.1.9), encoded by KDHFCO_02875.
- (R)-3-hydroxy-cis-palm-9-eoyl-[acyl-carrier protein] → H2O + trans-3-cis-9-palmitoleoyl-[acyl-carrier protein] in the cytosol. 3-hydroxyacyl-[acyl-carrier-protein] dehydratase (n-C16:1) (EC 4.2.1.59, 4.2.1.58, 4.2.1.60, 4.2.1.61), encoded by KDHFCO_02870 or KDHFCO_09235.
- H+ + NADH + trans-3-cis-9-palmitoleoyl-[acyl-carrier protein] ⇌ NAD + Hexadecenoyl-ACP in the cytosol. enoyl-[acyl-carrier-protein] reductase (NADH) (n-C16:1) (EC 1.3.1.9), encoded by KDHFCO_02875.
- R-3-Hydroxyoctadecanoyl-acyl-carrierprotein- → H2O + trans-octadec-2-enoyl-[acyl-carrier protein] in the cytosol. 3-hydroxyacyl-[acyl-carrier-protein] dehydratase (n-C18:0) (EC 4.2.1.59, 4.2.1.58, 4.2.1.60, 4.2.1.61), encoded by KDHFCO_02870 or KDHFCO_09235.
- (R)-3-hydroxy-cis-vacc-11-enoyl-[acyl-carrier protein] → H2O + trans-3-cis-11-vacceoyl-[acyl-carrier protein] in the cytosol. 3-hydroxyacyl-[acyl-carrier-protein] dehydratase (n-C18:1) (EC 4.2.1.59, 4.2.1.58, 4.2.1.60, 4.2.1.61), encoded by KDHFCO_02870 or KDHFCO_09235.
- H+ + NADH + trans-3-cis-11-vacceoyl-[acyl-carrier protein] ⇌ NAD + Octadecenoyl-ACP in the cytosol. enoyl-[acyl-carrier-protein] reductase (NADH) (n-C18:1) (EC 1.3.1.9), encoded by KDHFCO_02875.

Subsystem: anteiso-branched-chain fatty acid biosynthesis